ethylene biosynthesis II (microbes) in Stanieria cyanosphaera
Subsystem of Stanieria-Cyanosphaera (paromita98/RECONSTRUCTION-OF-GENOME-SCALE-METABOLIC-MODEL), a genome-scale metabolic model of Stanieria cyanosphaera. It holds 7 reactions and 1 gene.

reaction | equation | compartment | EC | gene rule | PMID
L-Glutamate 5-semialdehyde:NAD+ oxidoreductase | H2O + NAD + L-Glutamate5-semialdehyde => 2 H+ + NADH + L-Glutamate | cytosol | 1.2.1.88, 1.5.1.12 | NC_019748_1_2866264_2867790 | -
L-glutamate 5-semialdehyde dehydratase (spontaneous) | L-Glutamate5-semialdehyde => H2O + H+ + 1-Pyrroline-5-carboxylate | cytosol | - | - | -
(S)-1-pyrroline-5-carboxylate:NAD+ oxidoreductase | 2 H2O + NAD + 1-Pyrroline-5-carboxylate => H+ + NADH + L-Glutamate | cytosol | 1.2.1.88, 1.5.1.12 | NC_019748_1_2866264_2867790 | -
(S)-1-pyrroline-5-carboxylate:NADP+ oxidoreductase | 2 H2O + NADP + 1-Pyrroline-5-carboxylate => H+ + L-Glutamate + NADPH | cytosol | 1.2.1.88, 1.5.1.12 | NC_019748_1_2866264_2867790 | -
L-1-Pyrroline-3-hydroxy-5-carboxylate:NAD+ oxidoreductase | 2 H2O + NAD + 3-Hydroxy-L-1-pyrroline-5-carboxylate <=> H+ + NADH + 4-Hydroxy-L-glutamate | cytosol | 1.2.1.88, 1.5.1.12 | NC_019748_1_2866264_2867790 | -
L-1-Pyrroline-3-hydroxy-5-carboxylate:NADP+ oxidoreductase | 2 H2O + NADP + 3-Hydroxy-L-1-pyrroline-5-carboxylate <=> H+ + NADPH + 4-Hydroxy-L-glutamate | cytosol | 1.2.1.88, 1.5.1.12 | NC_019748_1_2866264_2867790 | -
L-erythro-4-Hydroxyglutamate:NAD+ oxidoreductase | 2 H+ + NADH + 4-Hydroxy-L-glutamate <=> H2O + NAD + L-4-Hydroxyglutamatesemialdehyde | cytosol | 1.2.1.88, 1.5.1.12 | NC_019748_1_2866264_2867790 | -